Benzoate degradation in Zoogloea sp. LCSB751
Subsystem of 1965277.0 (lanl/friendlyNets), a genome-scale metabolic model of Zoogloea sp. LCSB751. It holds 12 reactions and 20 genes.
The model file names no subsystems; reactions are grouped by the subsystem or pathway that their identifiers have in BiGG, VMH, KEGG or MetaCyc, so a group may be only a fragment of its pathway.

- NADP + (S)-3-Hydroxybutyryl-CoA <=> NADPH + Acetoacetyl-CoA + H+ in the cytosol. (S)-3-Hydroxybutanoyl-CoA:NADP+ oxidoreductase (EC 1.1.1.157), encoded by WP_254051060.1 or WP_079435235.1.
- 4-Hydroxybenzoate + NADPH + O2 + H+ => Protocatechuate + H2O + NADP in the cytosol. 4-hydroxybenzoate,NADPH:oxygen oxidoreductase (3-hydroxylating) (EC 1.14.13.2, 1.14.13.33), encoded by WP_079433846.1.
- Parapyruvate <=> 2 Pyruvate in the cytosol. 4-hydroxy-4-methyl-2-oxoglutarate pyruvate-lyase (pyruvate-forming) (EC 4.1.3.17), encoded by WP_079432999.1.
- 4-Carboxy-4-hydroxy-2-oxoadipate <=> Pyruvate + Oxaloacetate in the cytosol. 4-carboxy-4-hydroxy-2-oxoadipate oxaloacetate-lyase (pyruvate-forming) (EC 4.1.3.17), encoded by WP_079432999.1.
- Oxopent-4-enoate + Formate + H+ <=> H2O + 2-Hydroxymuconic semialdehyde in the cytosol. 2-hydroxymuconate-semialdehyde formylhydrolase (EC 3.7.1.9), encoded by WP_079437413.1.
- Benzoate + NADH + O2 + H+ => NAD + cis-1,2-dihydroxybenzoate in the cytosol. benzoate 1,2-dioxygenase (EC 1.14.12.10), encoded by WP_079437424.1 or WP_173862700.1 or WP_254051051.1.
- cis-1,2-dihydroxybenzoate + NAD => NADH + CO2 + Catechol in the cytosol. (1R,6S)-1,6-dihydroxycyclohexa-2,4-diene-1-carboxylate:NAD+ oxidoreductase (decarboxylating) (EC 1.3.1.25), encoded by WP_079437423.1.
- O2 + Catechol => 2-Hydroxymuconic semialdehyde + H+ in the cytosol. Catechol:oxygen 2,3-oxidoreductase(decyclizing) (EC 1.13.11.2), encoded by WP_079437451.1 or WP_079437421.1 or WP_079435976.1 or WP_079437407.1 or WP_079437438.1.
- 4-Carboxymuconolactone + H+ => 3-oxoadipate-enol-lactone + CO2 in the cytosol. 4-Carboxymuconolactone carboxy-lyase (EC 4.1.1.44), encoded by WP_079433972.1.
- H2O + 3-oxoadipate-enol-lactone => H+ + 3-Oxoadipate in the cytosol. 4-Carboxymethylbut-3-en-4-olide enol-lactonohydrolase (EC 3.1.1.24), encoded by WP_079433122.1.
- 3-Oxoadipate + 5 H+ + Succinyl-CoA <=> 3-Oxoadipyl-CoA + Succinate in the cytosol. Succinyl-CoA:3-oxoadipate CoA-transferase (EC 2.8.3.6), encoded by WP_079435737.1 or WP_079435736.1 or WP_254050993.1 or WP_079436248.1.
- NADPH + O2 + H+ + Benzoate => NADP + cis-1,2-dihydroxybenzoate in the cytosol. rxn03898 (EC 1.14.12.10), encoded by WP_254051051.1 or WP_173862700.1.

Genes: WP_254051060.1, WP_079435235.1, WP_079437451.1, WP_079437421.1, WP_079435976.1, WP_079437407.1, WP_079437438.1, WP_079433846.1, WP_079437423.1, WP_079432999.1, WP_079435737.1, WP_079435736.1, WP_254050993.1, WP_079436248.1, WP_079437413.1, WP_079437424.1, WP_173862700.1, WP_254051051.1, WP_079433972.1, WP_079433122.1